AGORA2 Salmonella enterica subsp enterica serovar Agona str 29 O 08: Nucleotide sugar metabolism
Organism: Salmonella enterica subsp enterica serovar Agona str 29 O 08
6 reactions and 14 genes.

- D-Glucose 1-phosphate + GTP + H+ -> GDP-glucose + Diphosphate in the cytosol. GTP:alpha-D-glucose-1-phosphate guanylyltransferase, encoded by WP_000011576.1 or SA29_RS15050.
- CDP-3,6-dideoxy-D-glucose <-> CDP-3,6-dideoxy-D-mannose in the cytosol. CDP-3,6-dideoxy-D-glucose 2-epimerase, encoded by SA29_RS25325.
- ADP + D-Glucose 1-phosphate + H+ <-> ADP alpha-D-glucoside(2-) + phosphate in the cytosol. ADP:glucose-1-phosphate adenylyltransferase, encoded by WP_001092269.1.
- dTTP + D-Glucose 1-phosphate + H+ -> dTDP-glucose(2-) + Diphosphate in the cytosol. Glucose-1-Phosphate Thymidylyltransferase (EC 2.7.7.24), encoded by WP_000676080.1 or SA29_RS25340 or WP_000857531.1 or SA29_RS10980.
- dTDP-glucose(2-) -> dTDP-4-dehydro-6-deoxy-alpha-D-glucose(2-) + H2O in the cytosol. DTDPglucose 4, 6-Dehydratase (EC 4.2.1.46), encoded by WP_000697849.1 or SA29_RS10970 or SA29_RS25335 or WP_000822143.1.
- ATP + alpha-D-Ribose 5-phosphate <-> ADP + H+ + D-Ribose 1,5-bisphosphate in the cytosol. ATP:D-ribose-5-phosphate 1-phosphotransferase, encoded by SA29_RS18000 or WP_000068097.1.